Transport, extracellular in Bacillus subtilis subsp. subtilis str. 168
Subsystem of ah1_transposed_filled_constrained (YahyaFarooqi/AntiGEM), a genome-scale metabolic model of Bacillus subtilis subsp. subtilis str. 168. It holds 8 reactions and 4 genes.
The model file names no subsystems; reactions are grouped by the subsystem or pathway that their identifiers have in BiGG, VMH, KEGG or MetaCyc, so a group may be only a fragment of its pathway.

1. Acetate reversible transport via proton symport
   Acetate [extracellular space] + H+ [extracellular space] <=> Acetate [cytosol] + H+ [cytosol]

2. CO2 transporter via diffusion
   CO2 [extracellular space] <=> CO2 [cytosol]

3. Glycine reversible transport via proton symport
   Glycine [extracellular space] + H+ [extracellular space] <=> Glycine [cytosol] + H+ [cytosol]

4. H2O transport via diffusion
   H2O [extracellular space] <=> H2O [cytosol]

5. Glycolate transport via proton symport, reversible
   Glycolate [extracellular space] + H+ [extracellular space] <=> Glycolate [cytosol] + H+ [cytosol]
   Genes: lctP or lutP

6. O2 transport  diffusion
   O2 [extracellular space] <=> O2 [cytosol]

7. Ammonia reversible transport
   Ammonium [extracellular space] <=> Ammonium [cytosol]
   Genes: amtB

8. Phosphate reversible transport via symport
   H+ [extracellular space] + Phosphate [extracellular space] <=> H+ [cytosol] + Phosphate [cytosol]
   Genes: pitB